Path2Models BMID000000140957: Glycolysis / Gluconeogenesis
Organism: Saccharopolyspora erythraea (strain NRRL 23338)
42 reactions and 139 genes.
The model assigns no subsystems; reactions are grouped by the KEGG pathway of their KEGG reaction, so a group may be only a fragment of its pathway. Arrows are two-way because the pipeline did not curate directions.

1. D-fructose-1,6-bisphosphate D-glyceraldehyde-3-phosphate-lyase (glycerone-phosphate-forming) (MNXR2184_i), EC 4.1.2.13
   D-fructofuranose 1,6-bisphosphate(4-) <-> D-glyceraldehyde 3-phosphate + glycerone phosphate  (intracellular)
   Genes: fbp or SACE_RS30355 or fbaA or MetaCyc_GD36_207036_MONOMER
   KEGG R01068, R01070

2. D-glyceraldehyde-3-phosphate:NAD+ oxidoreductase (phosphorylating) (MNXR2549_i), EC 1.2.1.12, 1.2.1.13, 1.2.1.59
   H(+) + NADH(2-) + 3-phosphonato-D-glyceroyl phosphate(4-) <-> D-glyceraldehyde 3-phosphate + NAD(+) + phosphate  (intracellular)
   Genes: gap or MetaCyc_GD36_202130_MONOMER
   KEGG R01061

3. D-glyceraldehyde-3-phosphate aldose-ketose-isomerase (MNXR5115_i), EC 5.3.1.1
   glycerone phosphate <-> D-glyceraldehyde 3-phosphate  (intracellular)
   Genes: tpiA or MetaCyc_GD36_202132_MONOMER
   KEGG R01015

4. D-glyceraldehyde-3-phosphate:NADP+ oxidoreductase (phosphorylating) (MNXR2550_i), EC 1.2.1.13, 1.2.1.59
   H(+) + 3-phosphonato-D-glyceroyl phosphate(4-) + NADPH <-> NADP(+) + D-glyceraldehyde 3-phosphate + phosphate  (intracellular)
   Genes: gap
   KEGG R01063

5. Ethanol:NADP+ oxidoreductase (MNXR649_i), EC 1.1.1.1, 1.1.1.184, 1.1.1.191, 1.1.1.2, 1.1.1.21, 1.1.1.215, 1.1.1.263, 1.1.1.265, 1.1.1.283, 1.1.1.71, 1.1.1.72, 1.1.1.79, 1.1.1.91
   H(+) + NADPH + acetaldehyde <-> ethanol + NADP(+)  (intracellular)
   Genes: SACE_RS12905 or SACE_RS07540 or adhP or SACE_RS13270 or SACE_RS13295 or SACE_RS14280 or SACE_RS14285 or SACE_RS17065 or SACE_RS19825 or SACE_RS20200 or SACE_RS21565 or SACE_RS21905 or SACE_RS23525 or SACE_RS30735
   KEGG R00746

6. ethanol:NAD+ oxidoreductase (MNXR648_i), EC 1.1.1.1, 1.1.1.6, 1.1.1.71, 1.1.1.78
   H(+) + NADH(2-) + acetaldehyde <-> ethanol + NAD(+)  (intracellular)
   Genes: SACE_RS07540 or adhP or SACE_RS13270 or SACE_RS13295 or SACE_RS14280 or SACE_RS14285 or SACE_RS17065 or SACE_RS19825 or SACE_RS20200 or SACE_RS21905 or SACE_RS23525 or SACE_RS30735 or SACE_RS12905 or SACE_RS21565 or MetaCyc_GD36_200918_MONOMER or MetaCyc_GD36_201530_MONOMER or MetaCyc_GD36_202356_MONOMER or MetaCyc_GD36_202696_MONOMER or MetaCyc_GD36_202904_MONOMER or MetaCyc_GD36_202905_MONOMER or MetaCyc_GD36_203475_MONOMER or MetaCyc_GD36_204039_MONOMER or MetaCyc_GD36_204115_MONOMER or MetaCyc_GD36_204471_MONOMER or MetaCyc_GD36_204801_MONOMER or MetaCyc_GD36_206259_MONOMER
   KEGG R00754

7. ethanol:cytochrome c oxidoreductase (MNXR59803_i), EC 1.1.2.8
   2 H(+) + 2 ferrocytochrome c + acetaldehyde <-> 2 ferricytochrome c + ethanol  (intracellular)
   Genes: SACE_RS21565 or SACE_RS07540 or adhP or SACE_RS12905 or SACE_RS13270 or SACE_RS13295 or SACE_RS14280 or SACE_RS14285 or SACE_RS17065 or SACE_RS19825 or SACE_RS20200 or SACE_RS21905 or SACE_RS23525 or SACE_RS30735
   KEGG R05198

8. ethanol:cytochrome c oxidoreductase (MNXR61040_i), EC 1.1.2.7
   2 H(+) + 2 a reduced cytochrome cL + acetaldehyde <-> ethanol + 2 Cytochrome cL  (intracellular)
   Genes: SACE_RS07540 or adhP or SACE_RS12905 or SACE_RS13270 or SACE_RS13295 or SACE_RS14280 or SACE_RS14285 or SACE_RS17065 or SACE_RS19825 or SACE_RS20200 or SACE_RS21565 or SACE_RS21905 or SACE_RS23525 or SACE_RS30735
   KEGG R09127

9. Acetaldehyde:NAD+ oxidoreductase (MNXR657_i), EC 1.17.1.4, 1.2.1.18, 1.2.1.19, 1.2.1.21, 1.2.1.22, 1.2.1.24, 1.2.1.28, 1.2.1.3, 1.2.1.31, 1.2.1.32, 1.2.1.36, 1.2.1.39, 1.2.1.41, 1.2.1.46, 1.2.1.47, 1.2.1.48, 1.2.1.5, 1.2.1.69, 1.2.1.8, 1.5.1.12
   H2O + acetaldehyde + NAD(+) <-> 2 H(+) + NADH(2-) + acetate  (intracellular)
   Genes: SACE_RS06565 or exaC or exaC or SACE_RS18810 or SACE_RS28835 or SACE_RS30010 or SACE_RS31580 or SACE_RS31585 or MetaCyc_GD36_200343_MONOMER or MetaCyc_GD36_201332_MONOMER or MetaCyc_GD36_202359_MONOMER or MetaCyc_GD36_202746_MONOMER or MetaCyc_GD36_202875_MONOMER or MetaCyc_GD36_203834_MONOMER or MetaCyc_GD36_205877_MONOMER or MetaCyc_GD36_206114_MONOMER or MetaCyc_GD36_206430_MONOMER or MetaCyc_GD36_206431_MONOMER
   KEGG R00710

10. Acetate:CoA ligase (AMP-forming) (MNXR453_i), EC 6.2.1.1
   diphosphate(3-) + AMP + acetyl-CoA(4-) <-> CoA + acetate + ATP  (intracellular)
   Genes: acs or acs or acsA or SACE_RS13830 or SACE_RS18920 or acs or MetaCyc_GD36_200337_MONOMER or MetaCyc_GD36_202357_MONOMER or MetaCyc_GD36_202388_MONOMER or MetaCyc_GD36_202812_MONOMER or MetaCyc_GD36_203091_MONOMER or MetaCyc_GD36_203856_MONOMER or MetaCyc_GD36_204680_MONOMER
   KEGG R00235

11. Acetaldehyde:NADP+ oxidoreductase (MNXR658_i), EC 1.2.1.3, 1.2.1.4, 1.2.1.5
   H2O + NADP(+) + acetaldehyde <-> 2 H(+) + acetate + NADPH  (intracellular)
   Genes: SACE_RS06565 or exaC or exaC or SACE_RS18810 or SACE_RS28835 or SACE_RS30010 or SACE_RS31580 or SACE_RS31585
   KEGG R00711

12. Acetate:CoA ligase (ADP-forming) (MNXR9724_i), EC 6.2.1.13
   CoA + acetate + ATP <-> acetyl-CoA(4-) + ADP + phosphate  (intracellular)
   Genes: acs or acs or acsA or SACE_RS13830 or SACE_RS18920 or acs
   KEGG R00229

13. acetyl-CoA:enzyme N6-(dihydrolipoyl)lysine S-acetyltransferase (MNXR15075_i), EC 2.3.1.12
   dihydrolipoylprotein + acetyl-CoA(4-) <-> CoA + [Dihydrolipoyllysine-residue acetyltransferase] S-acetyldihydrolipoyllysine  (intracellular)
   Genes: SACE_RS11740 or SACE_RS19175 or SACE_RS23065 or SACE_RS26550 or SACE_RS27205 or SACE_RS35220 or aceE or lpdA or SACE_RS11745 or pdhA or SACE_RS19165 or SACE_RS19170 or SACE_RS23055 or SACE_RS23060 or SACE_RS26540 or SACE_RS26545 or SACE_RS27210 or pdhA or lpdA or SACE_RS31390 or pdhA or SACE_RS35215
   KEGG R02569

14. R03270 (MNXR59470_i), EC 1.2.4.1
   H(+) + [Dihydrolipoyllysine-residue acetyltransferase] S-acetyldihydrolipoyllysine + Thiamine diphosphate <-> 2-Hydroxyethyl-ThPP + Enzyme N6-(lipoyl)lysine  (intracellular)
   Genes: aceE or SACE_RS11745 or pdhA or SACE_RS19165 or SACE_RS19170 or SACE_RS23055 or SACE_RS23060 or SACE_RS26540 or SACE_RS26545 or SACE_RS27210 or pdhA or pdhA or SACE_RS35215 or lpdA or SACE_RS11740 or SACE_RS19175 or SACE_RS23065 or SACE_RS26550 or SACE_RS27205 or lpdA or SACE_RS31390 or SACE_RS35220
   KEGG R03270

15. pyruvate:thiamin diphosphate acetaldehydetransferase (decarboxylating) (MNXR59103_i), EC 1.2.4.1, 2.2.1.6, 4.1.1.1
   H(+) + H(+) + pyruvate + Thiamine diphosphate <-> CO(2) + 2-Hydroxyethyl-ThPP  (intracellular)
   Genes: aceE or SACE_RS11745 or pdhA or SACE_RS19165 or SACE_RS19170 or SACE_RS23055 or SACE_RS23060 or SACE_RS26540 or SACE_RS26545 or SACE_RS27210 or pdhA or pdhA or SACE_RS35215 or SACE_RS02970 or SACE_RS16795 or SACE_RS18950 or SACE_RS22135 or SACE_RS26995 or ilvN or SACE_RS29565 or lpdA or SACE_RS11740 or SACE_RS19175 or SACE_RS23065 or SACE_RS26550 or SACE_RS27205 or lpdA or SACE_RS31390 or SACE_RS35220
   KEGG R00014

16. GTP:oxaloacetate carboxy-lyase (adding GTP;phosphoenolpyruvate-forming) (MNXR55831_i), EC 4.1.1.32
   H(+) + oxaloacetate + GTP <-> CO(2) + GDP(2-) + phosphoenolpyruvate  (intracellular)
   Genes: SACE_RS35115 or MetaCyc_GD36_207130_MONOMER
   KEGG R00431

17. ITP:oxaloacetate carboxy-lyase (adding ITP; phosphoenolpyruvate-forming) (MNXR57656_i), EC 4.1.1.32, 4.1.1.49
   H(+) + CO(2) + phosphoenolpyruvate + IDP <-> ITP(3-) + oxaloacetate  (intracellular)
   Genes: SACE_RS35115
   KEGG R00726

18. ATP:oxaloacetate carboxy-lyase (transphosphorylating;phosphoenolpyruvate-forming) (MNXR4383_i), EC 4.1.1.49
   CO(2) + ADP + phosphoenolpyruvate <-> ATP + oxaloacetate  (intracellular)
   Genes: SACE_RS35115
   KEGG R00341

19. pyruvate:ferredoxin 2-oxidoreductase (CoA-acetylating) (MNXR56605_i), EC 1.2.7.-, 1.2.7.1
   H(+) + CO(2) + reduced ferredoxin + acetyl-CoA(4-) <-> CoA + oxidized ferredoxin + pyruvate  (intracellular)
   Genes: aceE or lpdA or SACE_RS11740 or SACE_RS11745 or pdhA or SACE_RS19165 or SACE_RS19170 or SACE_RS19175 or SACE_RS23055 or SACE_RS23060 or SACE_RS23065 or SACE_RS26540 or SACE_RS26545 or SACE_RS26550 or SACE_RS27205 or SACE_RS27210 or pdhA or lpdA or SACE_RS31390 or pdhA or SACE_RS35215 or SACE_RS35220
   KEGG R01196

20. ATP:pyruvate 2-O-phosphotransferase (MNXR4545_i), EC 2.7.1.40
   pyruvate + ATP <-> H(+) + ADP + phosphoenolpyruvate  (intracellular)
   Genes: pyk or ndk or SACE_RS01905 or ppsA or SACE_RS12130 or SACE_RS35350 or MetaCyc_GD36_205594_MONOMER
   KEGG R00200

21. 2-phospho-D-glycerate hydro-lyase (phosphoenolpyruvate-forming) (MNXR1898_i), EC 4.2.1.11
   H2O + phosphoenolpyruvate <-> 2-phospho-D-glycerate  (intracellular)
   Genes: eno or MetaCyc_GD36_200834_MONOMER
   KEGG R00658

22. 2-Phospho-D-glycerate 2,3-phosphomutase (MNXR4195_i), EC 5.4.2.1, 5.4.2.4
   3-phospho-D-glycerate <-> 2-phospho-D-glycerate  (intracellular)
   Genes: SACE_RS00730 or SACE_RS07020 or SACE_RS07780 or SACE_RS16715 or SACE_RS26135 or SACE_RS30865 or SACE_RS33585 or MetaCyc_GD36_200150_MONOMER or MetaCyc_GD36_201425_MONOMER or MetaCyc_GD36_203404_MONOMER or MetaCyc_GD36_206285_MONOMER or MetaCyc_GD36_206827_MONOMER
   KEGG R01518

23. (S)-Lactate:NAD+ oxidoreductase (MNXR3215_i), EC 1.1.1.27
   H(+) + NADH(2-) + pyruvate <-> (S)-lactate + NAD(+)  (intracellular)
   Genes: mftD or SACE_RS20900 or SACE_RS28215
   KEGG R00703

24. enzyme N6-(dihydrolipoyl)lysine:NAD+ oxidoreductase (MNXR60456_i), EC 1.8.1.4
   H(+) + NADH(2-) + Enzyme N6-(lipoyl)lysine <-> dihydrolipoylprotein + NAD(+)  (intracellular)
   Genes: lpdA or lpdA or SACE_RS31390 or sucB or SACE_RS19035 or SACE_RS19040 or SACE_RS18830 or aceE or SACE_RS11740 or SACE_RS11745 or pdhA or SACE_RS19165 or SACE_RS19170 or SACE_RS19175 or SACE_RS23055 or SACE_RS23060 or SACE_RS23065 or SACE_RS26540 or SACE_RS26545 or SACE_RS26550 or SACE_RS27205 or SACE_RS27210 or pdhA or pdhA or SACE_RS35215 or SACE_RS35220
   KEGG R07618

25. ATP:D-fructose-6-phosphate 1-phosphotransferase (MNXR39694_i), EC 2.7.1.11
   H(+) + D-fructofuranose 1,6-bisphosphate(4-) + ADP <-> ATP + beta-D-fructofuranose 6-phosphate(2-)  (intracellular)
   Genes: SACE_RS08385 or glpX or fbp or MetaCyc_GD36_201699_MONOMER
   KEGG R00756, R04779

26. D-Fructose-1,6-bisphosphate 1-phosphohydrolase (MNXR39683_i), EC 3.1.3.11
   H2O + D-fructofuranose 1,6-bisphosphate(4-) <-> beta-D-fructofuranose 6-phosphate(2-) + phosphate  (intracellular)
   Genes: glpX or fbp or SACE_RS08385 or MetaCyc_GD36_202400_MONOMER or MetaCyc_GD36_200925_MONOMER or MetaCyc_GD36_204849_MONOMER
   KEGG R00762, R04780

27. alpha-D-Glucose 6-phosphate ketol-isomerase (MNXR35757_i), EC 5.3.1.9
   beta-D-fructofuranose 6-phosphate(2-) <-> alpha-D-glucose 6-phosphate(2-)  (intracellular)
   Genes: SACE_RS10555 or MetaCyc_GD36_202145_MONOMER
   KEGG R02740

28. alpha-D-Glucose 6-phosphate ketol-isomerase (MNXR6501_i), EC 5.1.3.15, 5.3.1.9
   alpha-D-glucose 6-phosphate(2-) <-> beta-D-glucose 6-phosphate(2-)  (intracellular)
   Genes: SACE_RS10555
   KEGG R02739

29. D-glucose-6-phosphate aldose-ketose-isomerase (MNXR31472_i), EC 5.3.1.9
   beta-D-fructofuranose 6-phosphate(2-) <-> beta-D-glucose 6-phosphate(2-)  (intracellular)
   Genes: SACE_RS10555 or MetaCyc_GD36_202145_MONOMER
   KEGG R00771, R03321

30. ATP:beta-D-glucose 6-phosphotransferase (MNXR5673_i), EC 2.7.1.1, 2.7.1.2
   H(+) + beta-D-glucose 6-phosphate(2-) + ADP <-> beta-D-glucose + ATP  (intracellular)
   Genes: SACE_RS08365 or SACE_RS34675 or ppgK or MetaCyc_GD36_201695_MONOMER or MetaCyc_GD36_202829_MONOMER or MetaCyc_GD36_207039_MONOMER
   KEGG R01600

31. D-glucose 1-epimerase (MNXR6549_i), EC 5.1.3.3
   beta-D-glucose <-> alpha-D-glucose  (intracellular)
   Genes: SACE_RS03165 or SACE_RS18930
   KEGG R01602

32. ATP:alpha-D-glucose 6-phosphotransferase (MNXR14890_i), EC 2.7.1.1, 2.7.1.2
   H(+) + alpha-D-glucose 6-phosphate(2-) + ADP <-> ATP + alpha-D-glucose  (intracellular)
   Genes: SACE_RS08365 or SACE_RS34675 or ppgK
   KEGG R01786

33. Polyphosphate:D-glucose 6-phosphotransferase (MNXR14977_i), EC 2.7.1.63
   an oligophosphate + alpha-D-glucose <-> an oligophosphate + alpha-D-glucose 6-phosphate(2-)  (intracellular)
   Genes: ppgK or SACE_RS08365 or SACE_RS34675
   KEGG R02189

34. Polyphosphate:D-glucose 6-phosphotransferase (MNXR14975_i), EC 2.7.1.63
   beta-D-glucose + an oligophosphate <-> an oligophosphate + beta-D-glucose 6-phosphate(2-)  (intracellular)
   Genes: ppgK or SACE_RS08365 or SACE_RS34675
   KEGG R02187

35. Arbutin 6-phosphate glucohydrolase (MNXR15930_i), EC 3.2.1.86
   H2O + arbutin 6-phosphate <-> hydroquinone + beta-D-glucose 6-phosphate(2-)  (intracellular)
   Genes: SACE_RS07805 or MetaCyc_GD36_201584_MONOMER
   KEGG R05133

36. Salicin 6-phosphate glucohydrolase (MNXR54928_i), EC 3.2.1.86
   H2O + salicin-6-phosphate <-> salicyl alcohol + beta-D-glucose 6-phosphate(2-)  (intracellular)
   Genes: SACE_RS07805 or MetaCyc_GD36_201584_MONOMER
   KEGG R05134

37. ADP:D-glucose 6-phosphotransferase (MNXR18585_i), EC 2.7.1.147
   H(+) + AMP + beta-D-glucose 6-phosphate(2-) <-> beta-D-glucose + ADP  (intracellular)
   Genes: SACE_RS08365 or ppgK or SACE_RS34675
   KEGG R09086

38. alpha-D-Glucose 6-phosphate phosphohydrolase (MNXR14892_i), EC 3.1.3.9
   H2O + alpha-D-glucose 6-phosphate(2-) <-> phosphate + alpha-D-glucose  (intracellular)
   Genes: SACE_RS08365 or ppgK or SACE_RS34675
   KEGG R01788

39. ADP:D-glucose 6-phosphotransferase (MNXR18584_i), EC 2.7.1.147
   H(+) + AMP + alpha-D-glucose 6-phosphate(2-) <-> ADP + alpha-D-glucose  (intracellular)
   Genes: SACE_RS08365 or ppgK or SACE_RS34675
   KEGG R09085

40. alpha-D-Glucose 1-phosphate 1,6-phosphomutase (MNXR34277_i), EC 5.4.2.10, 5.4.2.2, 5.4.2.5, 5.4.2.6, 5.4.2.8
   alpha-D-glucose 6-phosphate(2-) <-> alpha-D-glucose 1-phosphate(2-)  (intracellular)
   Genes: MetaCyc_GD36_206642_MONOMER
   KEGG R00959

41. ADP:D-fructose-6-phosphate 1-phosphotransferase (MNXR39702_i), EC 2.7.1.146
   H(+) + AMP + D-fructofuranose 1,6-bisphosphate(4-) <-> ADP + beta-D-fructofuranose 6-phosphate(2-)  (intracellular)
   Genes: glpX or SACE_RS08385 or fbp
   KEGG R05805, R09084

42. ATP:3-phospho-D-glycerate 1-phosphotransferase (MNXR4189_i), EC 2.7.2.3
   3-phosphonato-D-glyceroyl phosphate(4-) + ADP <-> 3-phospho-D-glycerate + ATP  (intracellular)
   Genes: SACE_RS10485 or MetaCyc_GD36_202131_MONOMER
   KEGG R01512

Genes: fbp, SACE_RS30355, fbaA, MetaCyc_GD36_207036_MONOMER, SACE_RS06565, exaC, SACE_RS18810, SACE_RS28835, SACE_RS30010, SACE_RS31580, SACE_RS31585, MetaCyc_GD36_200343_MONOMER, MetaCyc_GD36_201332_MONOMER, MetaCyc_GD36_202359_MONOMER, MetaCyc_GD36_202746_MONOMER, MetaCyc_GD36_202875_MONOMER, MetaCyc_GD36_203834_MONOMER, MetaCyc_GD36_205877_MONOMER, MetaCyc_GD36_206114_MONOMER, MetaCyc_GD36_206430_MONOMER, MetaCyc_GD36_206431_MONOMER, SACE_RS12905, SACE_RS07540, adhP, SACE_RS13270, SACE_RS13295, SACE_RS14280, SACE_RS14285, SACE_RS17065, SACE_RS19825, SACE_RS20200, SACE_RS21565, SACE_RS21905, SACE_RS23525, SACE_RS30735, MetaCyc_GD36_200918_MONOMER, MetaCyc_GD36_201530_MONOMER, MetaCyc_GD36_202356_MONOMER, MetaCyc_GD36_202696_MONOMER, MetaCyc_GD36_202904_MONOMER, MetaCyc_GD36_202905_MONOMER, MetaCyc_GD36_203475_MONOMER, MetaCyc_GD36_204039_MONOMER, MetaCyc_GD36_204115_MONOMER, MetaCyc_GD36_204471_MONOMER, MetaCyc_GD36_204801_MONOMER, MetaCyc_GD36_206259_MONOMER, aceE, SACE_RS11745, pdhA, SACE_RS19165, SACE_RS19170, SACE_RS23055, SACE_RS23060, SACE_RS26540, SACE_RS26545, SACE_RS27210, SACE_RS35215, SACE_RS02970, SACE_RS16795, SACE_RS18950, SACE_RS22135, SACE_RS26995, ilvN, SACE_RS29565, lpdA, SACE_RS11740, SACE_RS19175, SACE_RS23065, SACE_RS26550, SACE_RS27205, SACE_RS31390, SACE_RS35220, pyk, ndk, SACE_RS01905, ppsA, SACE_RS12130, SACE_RS35350, MetaCyc_GD36_205594_MONOMER, eno, MetaCyc_GD36_200834_MONOMER, SACE_RS00730, SACE_RS07020, SACE_RS07780, SACE_RS16715, SACE_RS26135, SACE_RS30865, SACE_RS33585, MetaCyc_GD36_200150_MONOMER, MetaCyc_GD36_201425_MONOMER, MetaCyc_GD36_203404_MONOMER, MetaCyc_GD36_206285_MONOMER, MetaCyc_GD36_206827_MONOMER, gap, MetaCyc_GD36_202130_MONOMER, tpiA, MetaCyc_GD36_202132_MONOMER, SACE_RS08385, glpX, MetaCyc_GD36_201699_MONOMER, MetaCyc_GD36_202400_MONOMER, MetaCyc_GD36_200925_MONOMER, MetaCyc_GD36_204849_MONOMER, SACE_RS10555, MetaCyc_GD36_202145_MONOMER, SACE_RS08365, SACE_RS34675, ppgK, MetaCyc_GD36_201695_MONOMER, MetaCyc_GD36_202829_MONOMER, MetaCyc_GD36_207039_MONOMER, SACE_RS03165, SACE_RS18930, sucB, SACE_RS19035, SACE_RS19040, SACE_RS18830, SACE_RS10485, MetaCyc_GD36_202131_MONOMER, SACE_RS07805, MetaCyc_GD36_201584_MONOMER, SACE_RS35115, MetaCyc_GD36_207130_MONOMER, acs, acsA, SACE_RS13830, SACE_RS18920, MetaCyc_GD36_200337_MONOMER, MetaCyc_GD36_202357_MONOMER, MetaCyc_GD36_202388_MONOMER, MetaCyc_GD36_202812_MONOMER, MetaCyc_GD36_203091_MONOMER, MetaCyc_GD36_203856_MONOMER, MetaCyc_GD36_204680_MONOMER, mftD, SACE_RS20900, SACE_RS28215, MetaCyc_GD36_206642_MONOMER